CDC42-binding protein kinase beta (gene CDC42BPA, UniProt Q8IWQ7, HMDBP10941, locus 1q42.11) (part 1 of 2)

Organism: Homo sapiens
Type: enzyme
General function: Involved in protein serine/threonine kinase activity
Specific function: ATP + a protein = ADP + a phosphoprotein
Domains: C1_1 (PF00130), Pkinase (PF00069), CNH (PF00780), Pkinase_C (PF00433), DMPK_coil (PF08826)

Associated metabolites
DG(14:0/14:0/0:0); DG(14:0/14:1(9Z)/0:0); DG(14:0/15:0/0:0); DG(14:0/16:0/0:0); DG(14:0/16:1(9Z)/0:0); DG(14:0/18:0/0:0); DG(14:0/18:1(11Z)/0:0); DG(14:0/18:1(9Z)/0:0); DG(14:0/18:2(9Z,12Z)/0:0); DG(14:0/18:3(6Z,9Z,12Z)/0:0); DG(14:0/18:3(9Z,12Z,15Z)/0:0); DG(14:0/18:4(6Z,9Z,12Z,15Z)/0:0); DG(14:0/20:0/0:0); DG(14:0/20:1(11Z)/0:0); DG(14:0/20:2(11Z,14Z)/0:0); DG(14:0/20:3(5Z,8Z,11Z)/0:0); DG(14:0/20:3(8Z,11Z,14Z)/0:0); DG(14:0/20:4(5Z,8Z,11Z,14Z)/0:0); DG(14:0/20:4(8Z,11Z,14Z,17Z)/0:0); DG(14:0/20:5(5Z,8Z,11Z,14Z,17Z)/0:0); DG(14:0/22:0/0:0); DG(14:0/22:1(13Z)/0:0); DG(14:0/22:2(13Z,16Z)/0:0); DG(14:0/22:4(7Z,10Z,13Z,16Z)/0:0); DG(14:0/22:5(4Z,7Z,10Z,13Z,16Z)/0:0); DG(14:0/22:5(7Z,10Z,13Z,16Z,19Z)/0:0); DG(14:0/22:6(4Z,7Z,10Z,13Z,16Z,19Z)/0:0); DG(14:0/24:0/0:0); DG(14:0/24:1(15Z)/0:0); DG(14:1(9Z)/14:0/0:0); DG(14:1(9Z)/14:1(9Z)/0:0); DG(14:1(9Z)/15:0/0:0); DG(14:1(9Z)/16:0/0:0); DG(14:1(9Z)/16:1(9Z)/0:0); DG(14:1(9Z)/18:0/0:0); DG(14:1(9Z)/18:1(11Z)/0:0); DG(14:1(9Z)/18:1(9Z)/0:0); DG(14:1(9Z)/18:2(9Z,12Z)/0:0); DG(14:1(9Z)/18:3(6Z,9Z,12Z)/0:0); DG(14:1(9Z)/18:3(9Z,12Z,15Z)/0:0); DG(14:1(9Z)/18:4(6Z,9Z,12Z,15Z)/0:0); DG(14:1(9Z)/20:0/0:0); DG(14:1(9Z)/20:1(11Z)/0:0); DG(14:1(9Z)/20:2(11Z,14Z)/0:0); DG(14:1(9Z)/20:3(5Z,8Z,11Z)/0:0); DG(14:1(9Z)/20:3(8Z,11Z,14Z)/0:0); DG(14:1(9Z)/20:4(5Z,8Z,11Z,14Z)/0:0); DG(14:1(9Z)/20:4(8Z,11Z,14Z,17Z)/0:0); DG(14:1(9Z)/20:5(5Z,8Z,11Z,14Z,17Z)/0:0); DG(14:1(9Z)/22:0/0:0); DG(14:1(9Z)/22:1(13Z)/0:0); DG(14:1(9Z)/22:2(13Z,16Z)/0:0); DG(14:1(9Z)/22:4(7Z,10Z,13Z,16Z)/0:0); DG(14:1(9Z)/22:5(4Z,7Z,10Z,13Z,16Z)/0:0); DG(14:1(9Z)/22:5(7Z,10Z,13Z,16Z,19Z)/0:0); DG(14:1(9Z)/22:6(4Z,7Z,10Z,13Z,16Z,19Z)/0:0); DG(14:1(9Z)/24:0/0:0); DG(14:1(9Z)/24:1(15Z)/0:0); DG(15:0/14:0/0:0); DG(15:0/14:1(9Z)/0:0); DG(15:0/15:0/0:0); DG(15:0/16:0/0:0); DG(15:0/16:1(9Z)/0:0); DG(15:0/18:0/0:0); DG(15:0/18:1(11Z)/0:0); DG(15:0/18:1(9Z)/0:0); DG(15:0/18:2(9Z,12Z)/0:0); DG(15:0/18:3(6Z,9Z,12Z)/0:0); DG(15:0/18:3(9Z,12Z,15Z)/0:0); DG(15:0/18:4(6Z,9Z,12Z,15Z)/0:0); DG(15:0/20:0/0:0); DG(15:0/20:1(11Z)/0:0); DG(15:0/20:2(11Z,14Z)/0:0); DG(15:0/20:3(5Z,8Z,11Z)/0:0); DG(15:0/20:3(8Z,11Z,14Z)/0:0); DG(15:0/20:4(5Z,8Z,11Z,14Z)/0:0); DG(15:0/20:4(8Z,11Z,14Z,17Z)/0:0); DG(15:0/20:5(5Z,8Z,11Z,14Z,17Z)/0:0); DG(15:0/22:0/0:0); DG(15:0/22:1(13Z)/0:0); DG(15:0/22:2(13Z,16Z)/0:0); DG(15:0/22:4(7Z,10Z,13Z,16Z)/0:0); DG(15:0/22:5(4Z,7Z,10Z,13Z,16Z)/0:0); DG(15:0/22:5(7Z,10Z,13Z,16Z,19Z)/0:0); DG(15:0/22:6(4Z,7Z,10Z,13Z,16Z,19Z)/0:0); DG(15:0/24:0/0:0); DG(15:0/24:1(15Z)/0:0); DG(16:0/14:0/0:0); DG(16:0/14:1(9Z)/0:0); DG(16:0/15:0/0:0); DG(16:0/16:0/0:0); DG(16:0/16:1(9Z)/0:0); DG(16:0/18:0/0:0); DG(16:0/18:1(11Z)/0:0); DG(16:0/18:1(9Z)/0:0); DG(16:0/18:2(9Z,12Z)/0:0); DG(16:0/18:3(6Z,9Z,12Z)/0:0); DG(16:0/18:3(9Z,12Z,15Z)/0:0); DG(16:0/18:4(6Z,9Z,12Z,15Z)/0:0); DG(16:0/20:0/0:0); DG(16:0/20:1(11Z)/0:0); DG(16:0/20:2(11Z,14Z)/0:0); DG(16:0/20:3(5Z,8Z,11Z)/0:0); DG(16:0/20:3(8Z,11Z,14Z)/0:0); DG(16:0/20:4(5Z,8Z,11Z,14Z)/0:0); DG(16:0/20:4(8Z,11Z,14Z,17Z)/0:0); DG(16:0/20:5(5Z,8Z,11Z,14Z,17Z)/0:0); DG(16:0/22:0/0:0); DG(16:0/22:1(13Z)/0:0); DG(16:0/22:2(13Z,16Z)/0:0); DG(16:0/22:4(7Z,10Z,13Z,16Z)/0:0); DG(16:0/22:5(4Z,7Z,10Z,13Z,16Z)/0:0); DG(16:0/22:5(7Z,10Z,13Z,16Z,19Z)/0:0); DG(16:0/22:6(4Z,7Z,10Z,13Z,16Z,19Z)/0:0); DG(16:0/24:0/0:0); DG(16:0/24:1(15Z)/0:0); DG(16:1(9Z)/14:0/0:0); DG(16:1(9Z)/14:1(9Z)/0:0); DG(16:1(9Z)/15:0/0:0); DG(16:1(9Z)/16:0/0:0); DG(16:1(9Z)/16:1(9Z)/0:0); DG(16:1(9Z)/18:0/0:0); DG(16:1(9Z)/18:1(11Z)/0:0); DG(16:1(9Z)/18:1(9Z)/0:0); DG(16:1(9Z)/18:2(9Z,12Z)/0:0); DG(16:1(9Z)/18:3(6Z,9Z,12Z)/0:0); DG(16:1(9Z)/18:3(9Z,12Z,15Z)/0:0); DG(16:1(9Z)/18:4(6Z,9Z,12Z,15Z)/0:0); DG(16:1(9Z)/20:0/0:0); DG(16:1(9Z)/20:1(11Z)/0:0); DG(16:1(9Z)/20:2(11Z,14Z)/0:0); DG(16:1(9Z)/20:3(5Z,8Z,11Z)/0:0); DG(16:1(9Z)/20:3(8Z,11Z,14Z)/0:0); DG(16:1(9Z)/20:4(5Z,8Z,11Z,14Z)/0:0); DG(16:1(9Z)/20:4(8Z,11Z,14Z,17Z)/0:0); DG(16:1(9Z)/20:5(5Z,8Z,11Z,14Z,17Z)/0:0); DG(16:1(9Z)/22:0/0:0); DG(16:1(9Z)/22:1(13Z)/0:0); DG(16:1(9Z)/22:2(13Z,16Z)/0:0); DG(16:1(9Z)/22:4(7Z,10Z,13Z,16Z)/0:0); DG(16:1(9Z)/22:5(4Z,7Z,10Z,13Z,16Z)/0:0); DG(16:1(9Z)/22:5(7Z,10Z,13Z,16Z,19Z)/0:0); DG(16:1(9Z)/22:6(4Z,7Z,10Z,13Z,16Z,19Z)/0:0); DG(16:1(9Z)/24:0/0:0); DG(16:1(9Z)/24:1(15Z)/0:0); DG(18:0/14:0/0:0); DG(18:0/14:1(9Z)/0:0); DG(18:0/15:0/0:0); DG(18:0/16:0/0:0); DG(18:0/16:1(9Z)/0:0); DG(18:0/18:0/0:0); DG(18:0/18:1(11Z)/0:0); DG(18:0/18:1(9Z)/0:0); DG(18:0/18:2(9Z,12Z)/0:0); DG(18:0/18:3(6Z,9Z,12Z)/0:0); DG(18:0/18:3(9Z,12Z,15Z)/0:0); DG(18:0/18:4(6Z,9Z,12Z,15Z)/0:0); DG(18:0/20:0/0:0); DG(18:0/20:1(11Z)/0:0); DG(18:0/20:2(11Z,14Z)/0:0); DG(18:0/20:3(5Z,8Z,11Z)/0:0); DG(18:0/20:3(8Z,11Z,14Z)/0:0); DG(18:0/20:4(5Z,8Z,11Z,14Z)/0:0); DG(18:0/20:4(8Z,11Z,14Z,17Z)/0:0); DG(18:0/20:5(5Z,8Z,11Z,14Z,17Z)/0:0); DG(18:0/22:0/0:0); DG(18:0/22:1(13Z)/0:0); DG(18:0/22:2(13Z,16Z)/0:0); DG(18:0/22:4(7Z,10Z,13Z,16Z)/0:0); DG(18:0/22:5(4Z,7Z,10Z,13Z,16Z)/0:0); DG(18:0/22:5(7Z,10Z,13Z,16Z,19Z)/0:0); DG(18:0/22:6(4Z,7Z,10Z,13Z,16Z,19Z)/0:0); DG(18:0/24:0/0:0); DG(18:0/24:1(15Z)/0:0); DG(18:1(11Z)/14:0/0:0); DG(18:1(11Z)/14:1(9Z)/0:0); DG(18:1(11Z)/15:0/0:0); DG(18:1(11Z)/16:0/0:0); DG(18:1(11Z)/16:1(9Z)/0:0); DG(18:1(11Z)/18:0/0:0); DG(18:1(11Z)/18:1(11Z)/0:0); DG(18:1(11Z)/18:1(9Z)/0:0); DG(18:1(11Z)/18:2(9Z,12Z)/0:0); DG(18:1(11Z)/18:3(6Z,9Z,12Z)/0:0); DG(18:1(11Z)/18:3(9Z,12Z,15Z)/0:0); DG(18:1(11Z)/18:4(6Z,9Z,12Z,15Z)/0:0); DG(18:1(11Z)/20:0/0:0); DG(18:1(11Z)/20:1(11Z)/0:0); DG(18:1(11Z)/20:2(11Z,14Z)/0:0); DG(18:1(11Z)/20:3(5Z,8Z,11Z)/0:0); DG(18:1(11Z)/20:3(8Z,11Z,14Z)/0:0); DG(18:1(11Z)/20:4(5Z,8Z,11Z,14Z)/0:0); DG(18:1(11Z)/20:4(8Z,11Z,14Z,17Z)/0:0); DG(18:1(11Z)/20:5(5Z,8Z,11Z,14Z,17Z)/0:0); DG(18:1(11Z)/22:0/0:0); DG(18:1(11Z)/22:1(13Z)/0:0); DG(18:1(11Z)/22:2(13Z,16Z)/0:0); DG(18:1(11Z)/22:4(7Z,10Z,13Z,16Z)/0:0); DG(18:1(11Z)/22:5(4Z,7Z,10Z,13Z,16Z)/0:0); DG(18:1(11Z)/22:5(7Z,10Z,13Z,16Z,19Z)/0:0); DG(18:1(11Z)/22:6(4Z,7Z,10Z,13Z,16Z,19Z)/0:0); DG(18:1(11Z)/24:0/0:0); DG(18:1(11Z)/24:1(15Z)/0:0); DG(18:1(9Z)/14:0/0:0); DG(18:1(9Z)/14:1(9Z)/0:0); DG(18:1(9Z)/15:0/0:0); DG(18:1(9Z)/16:0/0:0); DG(18:1(9Z)/16:1(9Z)/0:0); DG(18:1(9Z)/18:0/0:0); DG(18:1(9Z)/18:1(11Z)/0:0); DG(18:1(9Z)/18:1(9Z)/0:0); DG(18:1(9Z)/18:2(9Z,12Z)/0:0); DG(18:1(9Z)/18:3(6Z,9Z,12Z)/0:0); DG(18:1(9Z)/18:3(9Z,12Z,15Z)/0:0); DG(18:1(9Z)/18:4(6Z,9Z,12Z,15Z)/0:0); DG(18:1(9Z)/20:0/0:0); DG(18:1(9Z)/20:1(11Z)/0:0); DG(18:1(9Z)/20:2(11Z,14Z)/0:0); DG(18:1(9Z)/20:3(5Z,8Z,11Z)/0:0); DG(18:1(9Z)/20:3(8Z,11Z,14Z)/0:0); DG(18:1(9Z)/20:4(5Z,8Z,11Z,14Z)/0:0); DG(18:1(9Z)/20:4(8Z,11Z,14Z,17Z)/0:0); DG(18:1(9Z)/20:5(5Z,8Z,11Z,14Z,17Z)/0:0); DG(18:1(9Z)/22:0/0:0); DG(18:1(9Z)/22:1(13Z)/0:0); DG(18:1(9Z)/22:2(13Z,16Z)/0:0); DG(18:1(9Z)/22:4(7Z,10Z,13Z,16Z)/0:0); DG(18:1(9Z)/22:5(4Z,7Z,10Z,13Z,16Z)/0:0); DG(18:1(9Z)/22:5(7Z,10Z,13Z,16Z,19Z)/0:0); DG(18:1(9Z)/22:6(4Z,7Z,10Z,13Z,16Z,19Z)/0:0); DG(18:1(9Z)/24:0/0:0); DG(18:1(9Z)/24:1(15Z)/0:0); DG(18:2(9Z,12Z)/14:0/0:0); DG(18:2(9Z,12Z)/14:1(9Z)/0:0); DG(18:2(9Z,12Z)/15:0/0:0); DG(18:2(9Z,12Z)/16:0/0:0); DG(18:2(9Z,12Z)/16:1(9Z)/0:0); DG(18:2(9Z,12Z)/18:0/0:0); DG(18:2(9Z,12Z)/18:1(11Z)/0:0); DG(18:2(9Z,12Z)/18:1(9Z)/0:0); DG(18:2(9Z,12Z)/18:2(9Z,12Z)/0:0); DG(18:2(9Z,12Z)/18:3(6Z,9Z,12Z)/0:0); DG(18:2(9Z,12Z)/18:3(9Z,12Z,15Z)/0:0); DG(18:2(9Z,12Z)/18:4(6Z,9Z,12Z,15Z)/0:0); DG(18:2(9Z,12Z)/20:0/0:0); DG(18:2(9Z,12Z)/20:1(11Z)/0:0); DG(18:2(9Z,12Z)/20:2(11Z,14Z)/0:0); DG(18:2(9Z,12Z)/20:3(5Z,8Z,11Z)/0:0); DG(18:2(9Z,12Z)/20:3(8Z,11Z,14Z)/0:0); DG(18:2(9Z,12Z)/20:4(5Z,8Z,11Z,14Z)/0:0); DG(18:2(9Z,12Z)/20:4(8Z,11Z,14Z,17Z)/0:0); DG(18:2(9Z,12Z)/20:5(5Z,8Z,11Z,14Z,17Z)/0:0); DG(18:2(9Z,12Z)/22:0/0:0); DG(18:2(9Z,12Z)/22:1(13Z)/0:0); DG(18:2(9Z,12Z)/22:2(13Z,16Z)/0:0); DG(18:2(9Z,12Z)/22:4(7Z,10Z,13Z,16Z)/0:0); DG(18:2(9Z,12Z)/22:5(4Z,7Z,10Z,13Z,16Z)/0:0); DG(18:2(9Z,12Z)/22:5(7Z,10Z,13Z,16Z,19Z)/0:0); DG(18:2(9Z,12Z)/22:6(4Z,7Z,10Z,13Z,16Z,19Z)/0:0); DG(18:2(9Z,12Z)/24:0/0:0); DG(18:2(9Z,12Z)/24:1(15Z)/0:0); DG(18:3(6Z,9Z,12Z)/14:0/0:0); DG(18:3(6Z,9Z,12Z)/14:1(9Z)/0:0); DG(18:3(6Z,9Z,12Z)/15:0/0:0); DG(18:3(6Z,9Z,12Z)/16:0/0:0); DG(18:3(6Z,9Z,12Z)/16:1(9Z)/0:0); DG(18:3(6Z,9Z,12Z)/18:0/0:0); DG(18:3(6Z,9Z,12Z)/18:1(11Z)/0:0); DG(18:3(6Z,9Z,12Z)/18:1(9Z)/0:0); DG(18:3(6Z,9Z,12Z)/18:2(9Z,12Z)/0:0); DG(18:3(6Z,9Z,12Z)/18:3(6Z,9Z,12Z)/0:0); DG(18:3(6Z,9Z,12Z)/18:3(9Z,12Z,15Z)/0:0); DG(18:3(6Z,9Z,12Z)/18:4(6Z,9Z,12Z,15Z)/0:0); DG(18:3(6Z,9Z,12Z)/20:0/0:0); DG(18:3(6Z,9Z,12Z)/20:1(11Z)/0:0); DG(18:3(6Z,9Z,12Z)/20:2(11Z,14Z)/0:0); DG(18:3(6Z,9Z,12Z)/20:3(5Z,8Z,11Z)/0:0); DG(18:3(6Z,9Z,12Z)/20:3(8Z,11Z,14Z)/0:0); DG(18:3(6Z,9Z,12Z)/20:4(5Z,8Z,11Z,14Z)/0:0); DG(18:3(6Z,9Z,12Z)/20:4(8Z,11Z,14Z,17Z)/0:0); DG(18:3(6Z,9Z,12Z)/20:5(5Z,8Z,11Z,14Z,17Z)/0:0); DG(18:3(6Z,9Z,12Z)/22:0/0:0); DG(18:3(6Z,9Z,12Z)/22:1(13Z)/0:0); DG(18:3(6Z,9Z,12Z)/22:2(13Z,16Z)/0:0); DG(18:3(6Z,9Z,12Z)/22:4(7Z,10Z,13Z,16Z)/0:0); DG(18:3(6Z,9Z,12Z)/22:5(4Z,7Z,10Z,13Z,16Z)/0:0); DG(18:3(6Z,9Z,12Z)/22:5(7Z,10Z,13Z,16Z,19Z)/0:0); DG(18:3(6Z,9Z,12Z)/22:6(4Z,7Z,10Z,13Z,16Z,19Z)/0:0); DG(18:3(6Z,9Z,12Z)/24:0/0:0); DG(18:3(6Z,9Z,12Z)/24:1(15Z)/0:0); DG(18:3(9Z,12Z,15Z)/14:0/0:0); DG(18:3(9Z,12Z,15Z)/14:1(9Z)/0:0); DG(18:3(9Z,12Z,15Z)/15:0/0:0); DG(18:3(9Z,12Z,15Z)/16:0/0:0); DG(18:3(9Z,12Z,15Z)/16:1(9Z)/0:0); DG(18:3(9Z,12Z,15Z)/18:0/0:0); DG(18:3(9Z,12Z,15Z)/18:1(11Z)/0:0); DG(18:3(9Z,12Z,15Z)/18:1(9Z)/0:0); DG(18:3(9Z,12Z,15Z)/18:2(9Z,12Z)/0:0); DG(18:3(9Z,12Z,15Z)/18:3(6Z,9Z,12Z)/0:0); DG(18:3(9Z,12Z,15Z)/18:3(9Z,12Z,15Z)/0:0); DG(18:3(9Z,12Z,15Z)/18:4(6Z,9Z,12Z,15Z)/0:0); DG(18:3(9Z,12Z,15Z)/20:0/0:0); DG(18:3(9Z,12Z,15Z)/20:1(11Z)/0:0); DG(18:3(9Z,12Z,15Z)/20:2(11Z,14Z)/0:0); DG(18:3(9Z,12Z,15Z)/20:3(5Z,8Z,11Z)/0:0); DG(18:3(9Z,12Z,15Z)/20:3(8Z,11Z,14Z)/0:0); DG(18:3(9Z,12Z,15Z)/20:4(5Z,8Z,11Z,14Z)/0:0); DG(18:3(9Z,12Z,15Z)/20:4(8Z,11Z,14Z,17Z)/0:0); DG(18:3(9Z,12Z,15Z)/20:5(5Z,8Z,11Z,14Z,17Z)/0:0); DG(18:3(9Z,12Z,15Z)/22:0/0:0); DG(18:3(9Z,12Z,15Z)/22:1(13Z)/0:0); DG(18:3(9Z,12Z,15Z)/22:2(13Z,16Z)/0:0); DG(18:3(9Z,12Z,15Z)/22:4(7Z,10Z,13Z,16Z)/0:0); DG(18:3(9Z,12Z,15Z)/22:5(4Z,7Z,10Z,13Z,16Z)/0:0); DG(18:3(9Z,12Z,15Z)/22:5(7Z,10Z,13Z,16Z,19Z)/0:0); DG(18:3(9Z,12Z,15Z)/22:6(4Z,7Z,10Z,13Z,16Z,19Z)/0:0); DG(18:3(9Z,12Z,15Z)/24:0/0:0); DG(18:3(9Z,12Z,15Z)/24:1(15Z)/0:0); DG(18:4(6Z,9Z,12Z,15Z)/14:0/0:0); DG(18:4(6Z,9Z,12Z,15Z)/14:1(9Z)/0:0); DG(18:4(6Z,9Z,12Z,15Z)/15:0/0:0); DG(18:4(6Z,9Z,12Z,15Z)/16:0/0:0); DG(18:4(6Z,9Z,12Z,15Z)/16:1(9Z)/0:0); DG(18:4(6Z,9Z,12Z,15Z)/18:0/0:0); DG(18:4(6Z,9Z,12Z,15Z)/18:1(11Z)/0:0); DG(18:4(6Z,9Z,12Z,15Z)/18:1(9Z)/0:0); DG(18:4(6Z,9Z,12Z,15Z)/18:2(9Z,12Z)/0:0); DG(18:4(6Z,9Z,12Z,15Z)/18:3(6Z,9Z,12Z)/0:0); DG(18:4(6Z,9Z,12Z,15Z)/18:3(9Z,12Z,15Z)/0:0); DG(18:4(6Z,9Z,12Z,15Z)/18:4(6Z,9Z,12Z,15Z)/0:0); DG(18:4(6Z,9Z,12Z,15Z)/20:0/0:0); DG(18:4(6Z,9Z,12Z,15Z)/20:1(11Z)/0:0); DG(18:4(6Z,9Z,12Z,15Z)/20:2(11Z,14Z)/0:0); DG(18:4(6Z,9Z,12Z,15Z)/20:3(5Z,8Z,11Z)/0:0); DG(18:4(6Z,9Z,12Z,15Z)/20:3(8Z,11Z,14Z)/0:0); DG(18:4(6Z,9Z,12Z,15Z)/20:4(5Z,8Z,11Z,14Z)/0:0); DG(18:4(6Z,9Z,12Z,15Z)/20:4(8Z,11Z,14Z,17Z)/0:0); DG(18:4(6Z,9Z,12Z,15Z)/20:5(5Z,8Z,11Z,14Z,17Z)/0:0); DG(18:4(6Z,9Z,12Z,15Z)/22:0/0:0); DG(18:4(6Z,9Z,12Z,15Z)/22:1(13Z)/0:0); DG(18:4(6Z,9Z,12Z,15Z)/22:2(13Z,16Z)/0:0); DG(18:4(6Z,9Z,12Z,15Z)/22:4(7Z,10Z,13Z,16Z)/0:0); DG(18:4(6Z,9Z,12Z,15Z)/22:5(4Z,7Z,10Z,13Z,16Z)/0:0); DG(18:4(6Z,9Z,12Z,15Z)/22:5(7Z,10Z,13Z,16Z,19Z)/0:0); DG(18:4(6Z,9Z,12Z,15Z)/22:6(4Z,7Z,10Z,13Z,16Z,19Z)/0:0); DG(18:4(6Z,9Z,12Z,15Z)/24:0/0:0); DG(18:4(6Z,9Z,12Z,15Z)/24:1(15Z)/0:0); DG(20:0/14:0/0:0); DG(20:0/14:1(9Z)/0:0); DG(20:0/15:0/0:0); DG(20:0/16:0/0:0); DG(20:0/16:1(9Z)/0:0); DG(20:0/18:0/0:0); DG(20:0/18:1(11Z)/0:0); DG(20:0/18:1(9Z)/0:0); DG(20:0/18:2(9Z,12Z)/0:0); DG(20:0/18:3(6Z,9Z,12Z)/0:0); DG(20:0/18:3(9Z,12Z,15Z)/0:0); DG(20:0/18:4(6Z,9Z,12Z,15Z)/0:0); DG(20:0/20:0/0:0); DG(20:0/20:1(11Z)/0:0); DG(20:0/20:2(11Z,14Z)/0:0); DG(20:0/20:3(5Z,8Z,11Z)/0:0); DG(20:0/20:3(8Z,11Z,14Z)/0:0); DG(20:0/20:4(5Z,8Z,11Z,14Z)/0:0); DG(20:0/20:4(8Z,11Z,14Z,17Z)/0:0); DG(20:0/20:5(5Z,8Z,11Z,14Z,17Z)/0:0); DG(20:0/22:0/0:0); DG(20:0/22:1(13Z)/0:0); DG(20:0/22:2(13Z,16Z)/0:0); DG(20:0/22:4(7Z,10Z,13Z,16Z)/0:0); DG(20:0/22:5(4Z,7Z,10Z,13Z,16Z)/0:0); DG(20:0/22:5(7Z,10Z,13Z,16Z,19Z)/0:0); DG(20:0/22:6(4Z,7Z,10Z,13Z,16Z,19Z)/0:0); DG(20:0/24:0/0:0); DG(20:0/24:1(15Z)/0:0); DG(20:1(11Z)/14:0/0:0); DG(20:1(11Z)/14:1(9Z)/0:0); DG(20:1(11Z)/15:0/0:0); DG(20:1(11Z)/16:0/0:0); DG(20:1(11Z)/16:1(9Z)/0:0); DG(20:1(11Z)/18:0/0:0); DG(20:1(11Z)/18:1(11Z)/0:0); DG(20:1(11Z)/18:1(9Z)/0:0); DG(20:1(11Z)/18:2(9Z,12Z)/0:0); DG(20:1(11Z)/18:3(6Z,9Z,12Z)/0:0); DG(20:1(11Z)/18:3(9Z,12Z,15Z)/0:0); DG(20:1(11Z)/18:4(6Z,9Z,12Z,15Z)/0:0); DG(20:1(11Z)/20:0/0:0); DG(20:1(11Z)/20:1(11Z)/0:0); DG(20:1(11Z)/20:2(11Z,14Z)/0:0); DG(20:1(11Z)/20:3(5Z,8Z,11Z)/0:0); DG(20:1(11Z)/20:3(8Z,11Z,14Z)/0:0); DG(20:1(11Z)/20:4(5Z,8Z,11Z,14Z)/0:0); DG(20:1(11Z)/20:4(8Z,11Z,14Z,17Z)/0:0); DG(20:1(11Z)/20:5(5Z,8Z,11Z,14Z,17Z)/0:0); DG(20:1(11Z)/22:0/0:0); DG(20:1(11Z)/22:1(13Z)/0:0); DG(20:1(11Z)/22:2(13Z,16Z)/0:0); DG(20:1(11Z)/22:4(7Z,10Z,13Z,16Z)/0:0); DG(20:1(11Z)/22:5(4Z,7Z,10Z,13Z,16Z)/0:0); DG(20:1(11Z)/22:5(7Z,10Z,13Z,16Z,19Z)/0:0); DG(20:1(11Z)/22:6(4Z,7Z,10Z,13Z,16Z,19Z)/0:0); DG(20:1(11Z)/24:0/0:0); DG(20:1(11Z)/24:1(15Z)/0:0); DG(20:2(11Z,14Z)/14:0/0:0); DG(20:2(11Z,14Z)/14:1(9Z)/0:0); DG(20:2(11Z,14Z)/15:0/0:0); DG(20:2(11Z,14Z)/16:0/0:0); DG(20:2(11Z,14Z)/16:1(9Z)/0:0); DG(20:2(11Z,14Z)/18:0/0:0); DG(20:2(11Z,14Z)/18:1(11Z)/0:0); DG(20:2(11Z,14Z)/18:1(9Z)/0:0); DG(20:2(11Z,14Z)/18:2(9Z,12Z)/0:0); DG(20:2(11Z,14Z)/18:3(6Z,9Z,12Z)/0:0); DG(20:2(11Z,14Z)/18:3(9Z,12Z,15Z)/0:0); DG(20:2(11Z,14Z)/18:4(6Z,9Z,12Z,15Z)/0:0); DG(20:2(11Z,14Z)/20:0/0:0); DG(20:2(11Z,14Z)/20:1(11Z)/0:0); DG(20:2(11Z,14Z)/20:2(11Z,14Z)/0:0); DG(20:2(11Z,14Z)/20:3(5Z,8Z,11Z)/0:0); DG(20:2(11Z,14Z)/20:3(8Z,11Z,14Z)/0:0); DG(20:2(11Z,14Z)/20:4(5Z,8Z,11Z,14Z)/0:0); DG(20:2(11Z,14Z)/20:4(8Z,11Z,14Z,17Z)/0:0); DG(20:2(11Z,14Z)/20:5(5Z,8Z,11Z,14Z,17Z)/0:0); DG(20:2(11Z,14Z)/22:0/0:0); DG(20:2(11Z,14Z)/22:1(13Z)/0:0); DG(20:2(11Z,14Z)/22:2(13Z,16Z)/0:0); DG(20:2(11Z,14Z)/22:4(7Z,10Z,13Z,16Z)/0:0); DG(20:2(11Z,14Z)/22:5(4Z,7Z,10Z,13Z,16Z)/0:0); DG(20:2(11Z,14Z)/22:5(7Z,10Z,13Z,16Z,19Z)/0:0); DG(20:2(11Z,14Z)/22:6(4Z,7Z,10Z,13Z,16Z,19Z)/0:0); DG(20:2(11Z,14Z)/24:0/0:0); DG(20:2(11Z,14Z)/24:1(15Z)/0:0); DG(20:3(5Z,8Z,11Z)/14:0/0:0); DG(20:3(5Z,8Z,11Z)/14:1(9Z)/0:0); DG(20:3(5Z,8Z,11Z)/15:0/0:0); DG(20:3(5Z,8Z,11Z)/16:0/0:0); DG(20:3(5Z,8Z,11Z)/16:1(9Z)/0:0); DG(20:3(5Z,8Z,11Z)/18:0/0:0); DG(20:3(5Z,8Z,11Z)/18:1(11Z)/0:0); DG(20:3(5Z,8Z,11Z)/18:1(9Z)/0:0); DG(20:3(5Z,8Z,11Z)/18:2(9Z,12Z)/0:0); DG(20:3(5Z,8Z,11Z)/18:3(6Z,9Z,12Z)/0:0); DG(20:3(5Z,8Z,11Z)/18:3(9Z,12Z,15Z)/0:0); DG(20:3(5Z,8Z,11Z)/18:4(6Z,9Z,12Z,15Z)/0:0); DG(20:3(5Z,8Z,11Z)/20:0/0:0); DG(20:3(5Z,8Z,11Z)/20:1(11Z)/0:0); DG(20:3(5Z,8Z,11Z)/20:2(11Z,14Z)/0:0); DG(20:3(5Z,8Z,11Z)/20:3(5Z,8Z,11Z)/0:0); DG(20:3(5Z,8Z,11Z)/20:3(8Z,11Z,14Z)/0:0); DG(20:3(5Z,8Z,11Z)/20:4(5Z,8Z,11Z,14Z)/0:0); DG(20:3(5Z,8Z,11Z)/20:4(8Z,11Z,14Z,17Z)/0:0); DG(20:3(5Z,8Z,11Z)/20:5(5Z,8Z,11Z,14Z,17Z)/0:0); DG(20:3(5Z,8Z,11Z)/22:0/0:0); DG(20:3(5Z,8Z,11Z)/22:1(13Z)/0:0); DG(20:3(5Z,8Z,11Z)/22:2(13Z,16Z)/0:0); DG(20:3(5Z,8Z,11Z)/22:4(7Z,10Z,13Z,16Z)/0:0); DG(20:3(5Z,8Z,11Z)/22:5(4Z,7Z,10Z,13Z,16Z)/0:0); DG(20:3(5Z,8Z,11Z)/22:5(7Z,10Z,13Z,16Z,19Z)/0:0); DG(20:3(5Z,8Z,11Z)/22:6(4Z,7Z,10Z,13Z,16Z,19Z)/0:0); DG(20:3(5Z,8Z,11Z)/24:0/0:0); DG(20:3(5Z,8Z,11Z)/24:1(15Z)/0:0); DG(20:3(8Z,11Z,14Z)/14:0/0:0); DG(20:3(8Z,11Z,14Z)/14:1(9Z)/0:0); DG(20:3(8Z,11Z,14Z)/15:0/0:0); DG(20:3(8Z,11Z,14Z)/16:0/0:0); DG(20:3(8Z,11Z,14Z)/16:1(9Z)/0:0); DG(20:3(8Z,11Z,14Z)/18:0/0:0); DG(20:3(8Z,11Z,14Z)/18:1(11Z)/0:0); DG(20:3(8Z,11Z,14Z)/18:1(9Z)/0:0); DG(20:3(8Z,11Z,14Z)/18:2(9Z,12Z)/0:0); DG(20:3(8Z,11Z,14Z)/18:3(6Z,9Z,12Z)/0:0); DG(20:3(8Z,11Z,14Z)/18:3(9Z,12Z,15Z)/0:0); DG(20:3(8Z,11Z,14Z)/18:4(6Z,9Z,12Z,15Z)/0:0); DG(20:3(8Z,11Z,14Z)/20:0/0:0); DG(20:3(8Z,11Z,14Z)/20:1(11Z)/0:0); DG(20:3(8Z,11Z,14Z)/20:2(11Z,14Z)/0:0); DG(20:3(8Z,11Z,14Z)/20:3(5Z,8Z,11Z)/0:0); DG(20:3(8Z,11Z,14Z)/20:3(8Z,11Z,14Z)/0:0); DG(20:3(8Z,11Z,14Z)/20:4(5Z,8Z,11Z,14Z)/0:0); DG(20:3(8Z,11Z,14Z)/20:4(8Z,11Z,14Z,17Z)/0:0); DG(20:3(8Z,11Z,14Z)/20:5(5Z,8Z,11Z,14Z,17Z)/0:0); DG(20:3(8Z,11Z,14Z)/22:0/0:0); DG(20:3(8Z,11Z,14Z)/22:1(13Z)/0:0); DG(20:3(8Z,11Z,14Z)/22:2(13Z,16Z)/0:0); DG(20:3(8Z,11Z,14Z)/22:4(7Z,10Z,13Z,16Z)/0:0); DG(20:3(8Z,11Z,14Z)/22:5(4Z,7Z,10Z,13Z,16Z)/0:0); DG(20:3(8Z,11Z,14Z)/22:5(7Z,10Z,13Z,16Z,19Z)/0:0); DG(20:3(8Z,11Z,14Z)/22:6(4Z,7Z,10Z,13Z,16Z,19Z)/0:0); DG(20:3(8Z,11Z,14Z)/24:0/0:0); DG(20:3(8Z,11Z,14Z)/24:1(15Z)/0:0); DG(20:4(5Z,8Z,11Z,14Z)/14:0/0:0); DG(20:4(5Z,8Z,11Z,14Z)/14:1(9Z)/0:0); DG(20:4(5Z,8Z,11Z,14Z)/15:0/0:0); DG(20:4(5Z,8Z,11Z,14Z)/16:0/0:0); DG(20:4(5Z,8Z,11Z,14Z)/16:1(9Z)/0:0); DG(20:4(5Z,8Z,11Z,14Z)/18:0/0:0); DG(20:4(5Z,8Z,11Z,14Z)/18:1(11Z)/0:0); DG(20:4(5Z,8Z,11Z,14Z)/18:1(9Z)/0:0); DG(20:4(5Z,8Z,11Z,14Z)/18:2(9Z,12Z)/0:0); DG(20:4(5Z,8Z,11Z,14Z)/18:3(6Z,9Z,12Z)/0:0); DG(20:4(5Z,8Z,11Z,14Z)/18:3(9Z,12Z,15Z)/0:0); DG(20:4(5Z,8Z,11Z,14Z)/18:4(6Z,9Z,12Z,15Z)/0:0); DG(20:4(5Z,8Z,11Z,14Z)/20:0/0:0); DG(20:4(5Z,8Z,11Z,14Z)/20:1(11Z)/0:0); DG(20:4(5Z,8Z,11Z,14Z)/20:2(11Z,14Z)/0:0); DG(20:4(5Z,8Z,11Z,14Z)/20:3(5Z,8Z,11Z)/0:0); DG(20:4(5Z,8Z,11Z,14Z)/20:3(8Z,11Z,14Z)/0:0); DG(20:4(5Z,8Z,11Z,14Z)/20:4(5Z,8Z,11Z,14Z)/0:0); DG(20:4(5Z,8Z,11Z,14Z)/20:4(8Z,11Z,14Z,17Z)/0:0); DG(20:4(5Z,8Z,11Z,14Z)/20:5(5Z,8Z,11Z,14Z,17Z)/0:0); DG(20:4(5Z,8Z,11Z,14Z)/22:0/0:0); DG(20:4(5Z,8Z,11Z,14Z)/22:1(13Z)/0:0); DG(20:4(5Z,8Z,11Z,14Z)/22:2(13Z,16Z)/0:0); DG(20:4(5Z,8Z,11Z,14Z)/22:4(7Z,10Z,13Z,16Z)/0:0); DG(20:4(5Z,8Z,11Z,14Z)/22:5(4Z,7Z,10Z,13Z,16Z)/0:0); DG(20:4(5Z,8Z,11Z,14Z)/22:5(7Z,10Z,13Z,16Z,19Z)/0:0); DG(20:4(5Z,8Z,11Z,14Z)/22:6(4Z,7Z,10Z,13Z,16Z,19Z)/0:0); DG(20:4(5Z,8Z,11Z,14Z)/24:0/0:0); DG(20:4(5Z,8Z,11Z,14Z)/24:1(15Z)/0:0); DG(20:4(8Z,11Z,14Z,17Z)/14:0/0:0); DG(20:4(8Z,11Z,14Z,17Z)/14:1(9Z)/0:0); DG(20:4(8Z,11Z,14Z,17Z)/15:0/0:0); DG(20:4(8Z,11Z,14Z,17Z)/16:0/0:0); DG(20:4(8Z,11Z,14Z,17Z)/16:1(9Z)/0:0); DG(20:4(8Z,11Z,14Z,17Z)/18:0/0:0); DG(20:4(8Z,11Z,14Z,17Z)/18:1(11Z)/0:0); DG(20:4(8Z,11Z,14Z,17Z)/18:1(9Z)/0:0); DG(20:4(8Z,11Z,14Z,17Z)/18:2(9Z,12Z)/0:0); DG(20:4(8Z,11Z,14Z,17Z)/18:3(6Z,9Z,12Z)/0:0); DG(20:4(8Z,11Z,14Z,17Z)/18:3(9Z,12Z,15Z)/0:0); DG(20:4(8Z,11Z,14Z,17Z)/18:4(6Z,9Z,12Z,15Z)/0:0); DG(20:4(8Z,11Z,14Z,17Z)/20:0/0:0); DG(20:4(8Z,11Z,14Z,17Z)/20:1(11Z)/0:0); DG(20:4(8Z,11Z,14Z,17Z)/20:2(11Z,14Z)/0:0); DG(20:4(8Z,11Z,14Z,17Z)/20:3(5Z,8Z,11Z)/0:0); DG(20:4(8Z,11Z,14Z,17Z)/20:3(8Z,11Z,14Z)/0:0); DG(20:4(8Z,11Z,14Z,17Z)/20:4(5Z,8Z,11Z,14Z)/0:0); DG(20:4(8Z,11Z,14Z,17Z)/20:4(8Z,11Z,14Z,17Z)/0:0); DG(20:4(8Z,11Z,14Z,17Z)/20:5(5Z,8Z,11Z,14Z,17Z)/0:0); DG(20:4(8Z,11Z,14Z,17Z)/22:0/0:0); DG(20:4(8Z,11Z,14Z,17Z)/22:1(13Z)/0:0); DG(20:4(8Z,11Z,14Z,17Z)/22:2(13Z,16Z)/0:0); DG(20:4(8Z,11Z,14Z,17Z)/22:4(7Z,10Z,13Z,16Z)/0:0); DG(20:4(8Z,11Z,14Z,17Z)/22:5(4Z,7Z,10Z,13Z,16Z)/0:0); DG(20:4(8Z,11Z,14Z,17Z)/22:5(7Z,10Z,13Z,16Z,19Z)/0:0); DG(20:4(8Z,11Z,14Z,17Z)/22:6(4Z,7Z,10Z,13Z,16Z,19Z)/0:0); DG(20:4(8Z,11Z,14Z,17Z)/24:0/0:0); DG(20:4(8Z,11Z,14Z,17Z)/24:1(15Z)/0:0); DG(20:5(5Z,8Z,11Z,14Z,17Z)/14:0/0:0); DG(20:5(5Z,8Z,11Z,14Z,17Z)/14:1(9Z)/0:0); DG(20:5(5Z,8Z,11Z,14Z,17Z)/15:0/0:0); DG(20:5(5Z,8Z,11Z,14Z,17Z)/16:0/0:0); DG(20:5(5Z,8Z,11Z,14Z,17Z)/16:1(9Z)/0:0); DG(20:5(5Z,8Z,11Z,14Z,17Z)/18:0/0:0); DG(20:5(5Z,8Z,11Z,14Z,17Z)/18:1(11Z)/0:0); DG(20:5(5Z,8Z,11Z,14Z,17Z)/18:1(9Z)/0:0); DG(20:5(5Z,8Z,11Z,14Z,17Z)/18:2(9Z,12Z)/0:0); DG(20:5(5Z,8Z,11Z,14Z,17Z)/18:3(6Z,9Z,12Z)/0:0); DG(20:5(5Z,8Z,11Z,14Z,17Z)/18:3(9Z,12Z,15Z)/0:0); DG(20:5(5Z,8Z,11Z,14Z,17Z)/18:4(6Z,9Z,12Z,15Z)/0:0); DG(20:5(5Z,8Z,11Z,14Z,17Z)/20:0/0:0); DG(20:5(5Z,8Z,11Z,14Z,17Z)/20:1(11Z)/0:0); DG(20:5(5Z,8Z,11Z,14Z,17Z)/20:2(11Z,14Z)/0:0); DG(20:5(5Z,8Z,11Z,14Z,17Z)/20:3(5Z,8Z,11Z)/0:0); DG(20:5(5Z,8Z,11Z,14Z,17Z)/20:3(8Z,11Z,14Z)/0:0); DG(20:5(5Z,8Z,11Z,14Z,17Z)/20:4(5Z,8Z,11Z,14Z)/0:0); DG(20:5(5Z,8Z,11Z,14Z,17Z)/20:4(8Z,11Z,14Z,17Z)/0:0); DG(20:5(5Z,8Z,11Z,14Z,17Z)/20:5(5Z,8Z,11Z,14Z,17Z)/0:0); DG(20:5(5Z,8Z,11Z,14Z,17Z)/22:0/0:0); DG(20:5(5Z,8Z,11Z,14Z,17Z)/22:1(13Z)/0:0); DG(20:5(5Z,8Z,11Z,14Z,17Z)/22:2(13Z,16Z)/0:0); DG(20:5(5Z,8Z,11Z,14Z,17Z)/22:4(7Z,10Z,13Z,16Z)/0:0); DG(20:5(5Z,8Z,11Z,14Z,17Z)/22:5(4Z,7Z,10Z,13Z,16Z)/0:0); DG(20:5(5Z,8Z,11Z,14Z,17Z)/22:5(7Z,10Z,13Z,16Z,19Z)/0:0); DG(20:5(5Z,8Z,11Z,14Z,17Z)/22:6(4Z,7Z,10Z,13Z,16Z,19Z)/0:0); DG(20:5(5Z,8Z,11Z,14Z,17Z)/24:0/0:0); DG(20:5(5Z,8Z,11Z,14Z,17Z)/24:1(15Z)/0:0); DG(22:0/14:0/0:0); DG(22:0/14:1(9Z)/0:0); DG(22:0/15:0/0:0); DG(22:0/16:0/0:0); DG(22:0/16:1(9Z)/0:0); DG(22:0/18:0/0:0); DG(22:0/18:1(11Z)/0:0); DG(22:0/18:1(9Z)/0:0); DG(22:0/18:2(9Z,12Z)/0:0); DG(22:0/18:3(6Z,9Z,12Z)/0:0); DG(22:0/18:3(9Z,12Z,15Z)/0:0); DG(22:0/18:4(6Z,9Z,12Z,15Z)/0:0); DG(22:0/20:0/0:0); DG(22:0/20:1(11Z)/0:0); DG(22:0/20:2(11Z,14Z)/0:0); DG(22:0/20:3(5Z,8Z,11Z)/0:0); DG(22:0/20:3(8Z,11Z,14Z)/0:0); DG(22:0/20:4(5Z,8Z,11Z,14Z)/0:0); DG(22:0/20:4(8Z,11Z,14Z,17Z)/0:0); DG(22:0/20:5(5Z,8Z,11Z,14Z,17Z)/0:0)